One subsystem of Lactobacillus plantarum strain FBR4 (Tjmoutinho/Lactobacillus), a genome-scale metabolic model of Lactiplantibacillus plantarum: 21 reactions and 28 genes.
The model file names no subsystems; reactions are grouped by the subsystem or pathway that their identifiers have in BiGG, VMH, KEGG or MetaCyc, so a group may be only a fragment of its pathway.

reaction | equation | compartment | EC | gene rule | PMID
ATP:L-aspartate 4-phosphotransferase | ATP + L-Aspartate <=> ADP + 4-Phospho-L-aspartate | cytosol | 2.7.2.4 | (1590_._197_._peg_._1130 or 1590_._197_._peg_._1607) or 1590_._197_._peg_._1454 | -
L-Aspartate-4-semialdehyde:NADP+ oxidoreductase (phosphorylating) | NADPH + H+ + 4-Phospho-L-aspartate => NADP + Phosphate + L-Aspartate4-semialdehyde | cytosol | 1.2.1.11 | 1590_._197_._peg_._2097 or 1590_._197_._peg_._2097 | -
L-Homoserine:NAD+ oxidoreductase | NAD + L-Homoserine <=> NADH + H+ + L-Aspartate4-semialdehyde | cytosol | 1.1.1.3 | (1590_._197_._peg_._2234 or 1590_._197_._peg_._3130) or (1590_._197_._peg_._2234 or 1590_._197_._peg_._3130) | -
L-Homoserine:NADP+ oxidoreductase | NADP + L-Homoserine <=> NADPH + H+ + L-Aspartate4-semialdehyde | cytosol | 1.1.1.3 | (1590_._197_._peg_._2234 or 1590_._197_._peg_._3130) or (1590_._197_._peg_._2234 or 1590_._197_._peg_._3130) | -
ATP:(R)-glycerate 3-phosphotransferase | ATP + Glycerate <=> ADP + H+ + 3-Phosphoglycerate | cytosol | 2.7.1.31 | 1590_._197_._peg_._2620 | -
3-Phospho-D-glycerate:NAD+ 2-oxidoreductase | NAD + 3-Phosphoglycerate <=> NADH + H+ + 3-Phosphonooxypyruvate | cytosol | 1.1.1.95 | 1590_._197_._peg_._1003 or 1590_._197_._peg_._788 | -
3-Phosphoserine:2-oxoglutarate aminotransferase | 2-Oxoglutarate + phosphoserine <=> L-Glutamate + 3-Phosphonooxypyruvate | cytosol | 2.6.1.52 | 1590_._197_._peg_._1002 | -
D-Glycerate:NADP+ 2-oxidoreductase | NADP + Glycerate <=> NADPH + H+ + Hydroxypyruvate | cytosol | 1.1.1.79, 1.1.1.81 | 1590_._197_._peg_._3206 or 1590_._197_._peg_._3206 | -
D-Glycerate:NAD+ 2-oxidoreductase | NAD + Glycerate <=> NADH + H+ + Hydroxypyruvate | cytosol | 1.1.1.26, 1.1.1.29, 1.1.1.81 | 1590_._197_._peg_._3206 or 1590_._197_._peg_._3206 or 1590_._197_._peg_._3206 | -
ATP:L-homoserine O-phosphotransferase | ATP + L-Homoserine <=> ADP + H+ + O-Phospho-L-homoserine | cytosol | 2.7.1.39 | 1590_._197_._peg_._3129 | -
O-phospho-L-homoserine phosphate-lyase (adding water;L-threonine-forming) | H2O + O-Phospho-L-homoserine => Phosphate + L-Threonine | cytosol | 4.2.3.1, 4.2.99.2 | 1590_._197_._peg_._761 | -
L-Arginine:glycine amidinotransferase | Glycine + L-Arginine <=> Ornithine + Glycocyamine | cytosol | 2.1.4.1 | 1590_._197_._peg_._1231 | -
rxn12191 | NADP + Choline <=> NADPH + H+ + Betaine aldehyde | cytosol | 1.1.1.-, 1.1.1.1 | 1590_._197_._peg_._1283 or 1590_._197_._peg_._1539 or 1590_._197_._peg_._18 or 1590_._197_._peg_._3303 or 1590_._197_._peg_._600 | -
choline dehydrogenase | NAD + Choline <=> NADH + H+ + Betaine aldehyde | cytosol | 1.1.1.1 | 1590_._197_._peg_._1283 or 1590_._197_._peg_._1539 or 1590_._197_._peg_._18 or 1590_._197_._peg_._3303 or 1590_._197_._peg_._600 | -
L-cystathionine cysteine-lyase (deaminating; 2-oxobutanoate-forming) | H2O + Cystathionine => NH3 + L-Cysteine + 2-Oxobutyrate | cytosol | 4.4.1.1 | 1590_._197_._peg_._964 | -
L-serine hydro-lyase (adding hydrogen sulfide, L-cysteine-forming) | L-Serine + H+ + H2S <=> H2O + L-Cysteine | cytosol | 4.2.1.22 | 1590_._197_._peg_._963 | -
D-serine ammonia-lyase | D-Serine => NH3 + Pyruvate | cytosol | 4.3.1.18 | 1590_._197_._peg_._776 | -
L-serine ammonia-lyase | L-Serine => NH3 + Pyruvate | cytosol | 4.2.1.13, 4.3.1.17, 4.3.1.19 | 1590_._197_._peg_._2417 and 1590_._197_._peg_._2418 | -
5,10-Methylenetetrahydrofolate:glycine hydroxymethyltransferase | H2O + Glycine + 5-10-Methylenetetrahydrofolate <=> L-Serine + Tetrahydrofolate | cytosol | 2.1.2.1 | 1590_._197_._peg_._2056 | -
L-serine hydro-lyase [adding 1-C-(indol-3-yl)glycerol 3-phosphate; L-tryptophan and glyceraldehyde-3-phosphate-forming] | L-Serine + Indoleglycerol phosphate => H2O + L-Tryptophan + Glyceraldehyde3-phosphate | cytosol | 4.2.1.20 | 1590_._197_._peg_._11 and 1590_._197_._peg_._12 | -
S-aminomethyldihydrolipoylprotein:(6S)-tetrahydrofolate aminomethyltransferase (ammonia-forming) | Tetrahydrofolate + S-Aminomethyldihydrolipoylprotein => NH3 + 5-10-Methylenetetrahydrofolate + Dihydrolipolprotein | cytosol | 2.1.2.10 | 1590_._197_._peg_._726 | -

Subsystem: Glycine, serine and threonine metabolism